One subsystem of 947 (emmaatlls/git_repository_emma), a genome-scale metabolic model of an organism or community that the file does not name: 13 reactions and 1 gene.
The model file names no subsystems; reactions are grouped by the subsystem or pathway that their identifiers have in BiGG, VMH, KEGG or MetaCyc, so a group may be only a fragment of its pathway.

1. L Alaninylhistidine  Ala His  transport via ABC system  periplasm
   L alaninylhistidine [periplasm] + ATP [cytosol] + H2O [cytosol] → ADP [cytosol] + L alaninylhistidine [cytosol] + H+ [cytosol] + Phosphate [cytosol]

2. L Alaninylleucine  Ala Leu  transport via ABC system  periplasm
   L alaninylleucine [periplasm] + ATP [cytosol] + H2O [cytosol] → ADP [cytosol] + L alaninylleucine [cytosol] + H+ [cytosol] + Phosphate [cytosol]

3. L Alaninylthreonine  Ala thr  transport via ABC system  periplasm
   L alaninylthreonine [periplasm] + ATP [cytosol] + H2O [cytosol] → ADP [cytosol] + L alaninylthreonine [cytosol] + H+ [cytosol] + Phosphate [cytosol]

4. L Alaninyltryptophan  Ala Trp  transport via ABC system  periplasm
   L alaninyltryptophan [periplasm] + ATP [cytosol] + H2O [cytosol] → ADP [cytosol] + L alaninyltryptophan [cytosol] + H+ [cytosol] + Phosphate [cytosol]

5. L Glycinylglutamine  Gly Gln  transport via ABC system  periplasm
   ATP [cytosol] + L glycinylglutamine [periplasm] + H2O [cytosol] → ADP [cytosol] + L glycinylglutamine [cytosol] + H+ [cytosol] + Phosphate [cytosol]

6. L Glycinylglutamate  Gly Glu  transport via ABC system  periplasm
   ATP [cytosol] + L glycinylglutamate [periplasm] + H2O [cytosol] → ADP [cytosol] + L glycinylglutamate [cytosol] + H+ [cytosol] + Phosphate [cytosol]

7. L Glycinylmethionine  Gly Met  transport via ABC system  periplasm
   ATP [cytosol] + L Glycinylmethionine [periplasm] + H2O [cytosol] → ADP [cytosol] + L Glycinylmethionine [cytosol] + H+ [cytosol] + Phosphate [cytosol]

8. L Glycinilphenylalanin  Gly Phe  transport via ABC system  periplasm
   ATP [cytosol] + Glycylphenylalanine [periplasm] + H2O [cytosol] → ADP [cytosol] + Glycylphenylalanine [cytosol] + H+ [cytosol] + Phosphate [cytosol]

9. L Glycinylserine  Gly Ser  transport via ABC system  periplasm
   ATP [cytosol] + L glycinylserine [periplasm] + H2O [cytosol] → ADP [cytosol] + L glycinylserine [cytosol] + H+ [cytosol] + Phosphate [cytosol]

10. L Histidinylglycine  His Gly  transport via ABC system  periplasm
   ATP [cytosol] + H2O [cytosol] + L histidinylglycine [periplasm] → ADP [cytosol] + H+ [cytosol] + L histidinylglycine [cytosol] + Phosphate [cytosol]

11. L Histidinylhistidine  His His  transport via ABC system  periplasm
   ATP [cytosol] + H2O [cytosol] + L histidinylhistidine [periplasm] → ADP [cytosol] + H+ [cytosol] + L histidinylhistidine [cytosol] + Phosphate [cytosol]

12. L leucylleucine  leuleu  transport via ABC system  periplasm
   ATP [cytosol] + H2O [cytosol] + Leucylleucine [periplasm] → ADP [cytosol] + H+ [cytosol] + Leucylleucine [cytosol] + Phosphate [cytosol]

13. Siroheme transport via ABC system  periplasm to cytosol
   ATP [cytosol] + H2O [cytosol] + Siroheme [periplasm] → ADP [cytosol] + H+ [cytosol] + Phosphate [cytosol] + Siroheme [cytosol]
   Genes: BCAAOG_03115

Subsystem: Transport, ABC system